A KEGG organism pathway
Organism: Chitinophaga pinensis (Prokaryotes > Bacteria > Bacteroidota > Chitinophaga) (part 1 of 2)
The steps and any description are KEGG's general ones. This genome's genes are matched to them by orthology.

Reaction sequence 1
1. L-Glutamate => L-Glutamyl-tRNA(Glu). tRNA(Glu) + L-Glutamate + ATP <=> L-Glutamyl-tRNA(Glu) + Diphosphate + AMP (R05578, EC 6.1.1.17). Catalysed by glutamyl-tRNA synthetase: Cpin_0243.
2. L-Glutamyl-tRNA(Glu) => (S)-4-Amino-5-oxopentanoate. L-Glutamyl-tRNA(Glu) + NADPH + H+ <=> (S)-4-Amino-5-oxopentanoate + tRNA(Glu) + NADP+ (R04109, EC 1.2.1.70). Catalysed by glutamyl-tRNA reductase: Cpin_6499.
3. (S)-4-Amino-5-oxopentanoate => 5-Aminolevulinate. 5-Aminolevulinate <=> (S)-4-Amino-5-oxopentanoate (R02272, EC 5.4.3.8). Catalysed by glutamate-1-semialdehyde 2,1-aminomutase: Cpin_6505.
4. 5-Aminolevulinate => Porphobilinogen. 2 5-Aminolevulinate <=> Porphobilinogen + 2 H2O (R00036, EC 4.2.1.24). Catalysed by porphobilinogen synthase: Cpin_6504.
5. Porphobilinogen => Hydroxymethylbilane. 4 Porphobilinogen + H2O <=> Hydroxymethylbilane + 4 Ammonia (R00084, EC 2.5.1.61). Catalysed by hydroxymethylbilane synthase: Cpin_6500.
6. Hydroxymethylbilane => Uroporphyrinogen III. Hydroxymethylbilane <=> Uroporphyrinogen III + H2O (R03165, EC 4.2.1.75). Catalysed by uroporphyrinogen-III synthase: Cpin_0486, Cpin_6501.
7. Uroporphyrinogen III => Coproporphyrinogen III. Uroporphyrinogen III <=> Coproporphyrinogen III + 4 CO2 (R03197, EC 4.1.1.37). Catalysed by uroporphyrinogen decarboxylase: Cpin_6502.
8. Coproporphyrinogen III => Protoporphyrinogen IX. Coproporphyrinogen III + Oxygen <=> Protoporphyrinogen IX + 2 CO2 + 2 H2O (R03220, EC 1.3.3.3). Catalysed by coproporphyrinogen III oxidase: Cpin_6503. Alternatively: Coproporphyrinogen III + 2 S-Adenosyl-L-methionine <=> Protoporphyrinogen IX + 2 CO2 + 2 L-Methionine + 2 5'-Deoxyadenosine (R06895, EC 1.3.98.3). Catalysed by oxygen-independent coproporphyrinogen III oxidase: Cpin_0687.
9. Protoporphyrinogen IX => Protoporphyrin. Protoporphyrinogen IX + 3 Oxygen <=> Protoporphyrin + 3 Hydrogen peroxide (R03222, EC 1.3.3.4). Catalysed by protoporphyrinogen/coproporphyrinogen III oxidase: Cpin_6497.
10. Protoporphyrin => Heme. Protoporphyrin + Fe2+ <=> Heme + 2 H+ (R00310, EC 4.98.1.1). Catalysed by protoporphyrin/coproporphyrin ferrochelatase: Cpin_6498.

Reaction sequence 2
1. Cob(II)yrinate a,c diamide => Adenosyl cobyrinate a,c diamide. 2 ATP + 2 Cob(II)yrinate a,c diamide + [Reduced NADPH---hemoprotein reductase] <=> 2 Triphosphate + 2 Adenosyl cobyrinate a,c diamide + [Oxidized NADPH---hemoprotein reductase] (R12184, EC 2.5.1.17). Catalysed by cob(I)alamin adenosyltransferase: Cpin_4487, Cpin_6889.
2. Adenosyl cobyrinate a,c diamide => Adenosyl cobyrinate hexaamide. Adenosyl cobyrinate a,c diamide + 4 L-Glutamine + 4 ATP + 4 H2O <=> Adenosyl cobyrinate hexaamide + 4 L-Glutamate + 4 Orthophosphate + 4 ADP (R05225, EC 6.3.5.10). Catalysed by adenosylcobyric acid synthase: Cpin_4467.
3. Adenosyl cobyrinate hexaamide => Adenosyl cobinamide. ATP + Adenosyl cobyrinate hexaamide + (R)-1-Aminopropan-2-ol <=> ADP + Orthophosphate + Adenosyl cobinamide (R07302, EC 6.3.1.10). Catalysed by adenosylcobinamide-phosphate synthase: Cpin_4469.
4. Adenosyl cobinamide => Adenosyl cobinamide phosphate. Adenosyl cobinamide + ATP <=> Adenosyl cobinamide phosphate + ADP (R05221, EC 2.7.1.156). Catalysed by adenosylcobinamide kinase / adenosylcobinamide-phosphate guanylyltransferase: Cpin_4483. Alternatively: Adenosyl cobinamide + GTP <=> Adenosyl cobinamide phosphate + GDP (R06558, EC 2.7.1.156). Catalysed by adenosylcobinamide kinase / adenosylcobinamide-phosphate guanylyltransferase: Cpin_4483.
  Alternative to steps 3-4: Adenosyl cobyrinate hexaamide => Adenosyl cobinamide phosphate. Adenosyl cobyrinate hexaamide + D-1-Aminopropan-2-ol O-phosphate + ATP <=> Adenosyl cobinamide phosphate + ADP + Orthophosphate (R06529, EC 6.3.1.10). Catalysed by adenosylcobinamide-phosphate synthase: Cpin_4469.
5. Adenosyl cobinamide phosphate => Adenosine-GDP-cobinamide. Adenosyl cobinamide phosphate + GTP <=> Adenosine-GDP-cobinamide + Diphosphate (R05222, EC 2.7.7.62). Catalysed by adenosylcobinamide kinase / adenosylcobinamide-phosphate guanylyltransferase: Cpin_4483.
6. New starting compound: Dimethylbenzimidazole => N1-(5-Phospho-alpha-D-ribosyl)-5,6-dimethylbenzimidazole. Nicotinate D-ribonucleotide + Dimethylbenzimidazole <=> Nicotinate + N1-(5-Phospho-alpha-D-ribosyl)-5,6-dimethylbenzimidazole + H+ (R04148, EC 2.4.2.21). Catalysed by nicotinate-nucleotide--dimethylbenzimidazole phosphoribosyltransferase: Cpin_4484.
7. N1-(5-Phospho-alpha-D-ribosyl)-5,6-dimethylbenzimidazole => alpha-Ribazole. N1-(5-Phospho-alpha-D-ribosyl)-5,6-dimethylbenzimidazole + H2O <=> alpha-Ribazole + Orthophosphate (R04594, EC 3.1.3.73). Catalysed by alpha-ribazole phosphatase: Cpin_4486.
8. Adenosine-GDP-cobinamide + alpha-Ribazole => Cobamide coenzyme. Cobamide coenzyme + GMP <=> Adenosine-GDP-cobinamide + alpha-Ribazole (R05223, EC 2.7.8.26). Catalysed by adenosylcobinamide-GDP ribazoletransferase: Cpin_4485.

Reaction sequence 3 (genes listed for only part of it)
1. GTP => Formamidopyrimidine nucleoside triphosphate. GTP + H2O <=> Formamidopyrimidine nucleoside triphosphate (R00428, EC 3.5.4.16). Catalysed by GTP cyclohydrolase IA: Cpin_6956.
2. Formamidopyrimidine nucleoside triphosphate => 2,5-Diaminopyrimidine nucleoside triphosphate. Formamidopyrimidine nucleoside triphosphate + H2O <=> 2,5-Diaminopyrimidine nucleoside triphosphate + Formate (R05046, EC 3.5.4.16). Catalysed by GTP cyclohydrolase IA: Cpin_6956.
3. 2,5-Diaminopyrimidine nucleoside triphosphate <=> 2,5-Diamino-6-(5'-triphosphoryl-3',4'-trihydroxy-2'-oxopentyl)-amino-4-oxopyrimidine (R05048, EC 3.5.4.16). Catalysed by GTP cyclohydrolase IA: Cpin_6956.
4. 2,5-Diamino-6-(5'-triphosphoryl-3',4'-trihydroxy-2'-oxopentyl)-amino-4-oxopyrimidine => 7,8-Dihydroneopterin 3'-triphosphate. 7,8-Dihydroneopterin 3'-triphosphate + H2O <=> 2,5-Diamino-6-(5'-triphosphoryl-3',4'-trihydroxy-2'-oxopentyl)-amino-4-oxopyrimidine (R04639, EC 3.5.4.16). Catalysed by GTP cyclohydrolase IA: Cpin_6956.
5. 7,8-Dihydroneopterin 3'-triphosphate => Dihydroneopterin phosphate. Reaction R04638. No gene is listed for this step.
6. Dihydroneopterin phosphate => 7,8-Dihydroneopterin. Reaction R04621. No gene is listed for this step.
  Alternative to steps 5-6: 7,8-Dihydroneopterin 3'-triphosphate => 7,8-Dihydroneopterin. 7,8-Dihydroneopterin 3'-triphosphate + 3 H2O <=> 7,8-Dihydroneopterin + 3 Orthophosphate (R04620, EC 3.1.3.1). Catalysed by alkaline phosphatase: Cpin_0006.
7. 7,8-Dihydroneopterin => 6-(Hydroxymethyl)-7,8-dihydropterin. 7,8-Dihydroneopterin <=> Glycolaldehyde + 6-(Hydroxymethyl)-7,8-dihydropterin (R03504, EC 4.1.2.25). Catalysed by 7,8-dihydroneopterin aldolase/epimerase/oxygenase: Cpin_6235.
8. 6-(Hydroxymethyl)-7,8-dihydropterin => 6-Hydroxymethyl-7,8-dihydropterin diphosphate. ATP + 6-(Hydroxymethyl)-7,8-dihydropterin <=> AMP + 6-Hydroxymethyl-7,8-dihydropterin diphosphate (R03503, EC 2.7.6.3). Catalysed by 2-amino-4-hydroxy-6-hydroxymethyldihydropteridine diphosphokinase: Cpin_5842.
9. From the product of step 7: 6-(Hydroxymethyl)-7,8-dihydropterin => Dihydropteroate. 6-(Hydroxymethyl)-7,8-dihydropterin + 4-Aminobenzoate <=> Dihydropteroate + H2O (R03066, EC 2.5.1.15). Catalysed by dihydropteroate synthase: Cpin_5465.
10. From the product of step 8: 6-Hydroxymethyl-7,8-dihydropterin diphosphate => Dihydropteroate. 6-Hydroxymethyl-7,8-dihydropterin diphosphate + 4-Aminobenzoate <=> Diphosphate + Dihydropteroate (R03067, EC 2.5.1.15). Catalysed by dihydropteroate synthase: Cpin_5465.
11. Dihydropteroate => Dihydrofolate. ATP + Dihydropteroate + L-Glutamate <=> ADP + Orthophosphate + Dihydrofolate (R02237, EC 6.3.2.12, 6.3.2.17). Catalysed by dihydrofolate synthase / folylpolyglutamate synthase: Cpin_3070.
12. Dihydrofolate <=> Tetrahydrofolate. Tetrahydrofolate + NAD+ <=> Dihydrofolate + NADH + H+ (R00936, EC 1.5.1.3). Catalysed by dihydrofolate reductase: Cpin_6452. Alternatively: Tetrahydrofolate + NADP+ <=> Dihydrofolate + NADPH + H+ (R00939, EC 1.5.1.3). Catalysed by dihydrofolate reductase: Cpin_6452.

Reaction sequence 4
1. Chorismate => 3-[(1-Carboxyvinyl)oxy]benzoate. Chorismate <=> 3-[(1-Carboxyvinyl)oxy]benzoate + H2O (R10666, EC 4.2.1.151). Catalysed by chorismate dehydratase: Cpin_4038.
2. 3-[(1-Carboxyvinyl)oxy]benzoate => 6-Amino-6-deoxyfutalosine. S-Adenosyl-L-methionine + 3-[(1-Carboxyvinyl)oxy]benzoate + H2O <=> 6-Amino-6-deoxyfutalosine + L-Methionine + HCO3- (R10667, EC 2.5.1.120). Catalysed by aminodeoxyfutalosine synthase: Cpin_4713.
3. 6-Amino-6-deoxyfutalosine => Futalosine. 6-Amino-6-deoxyfutalosine + H2O <=> Futalosine + Ammonia (R10695, EC 3.5.4.40). Catalysed by aminodeoxyfutalosine deaminase: Cpin_0441.
4. Futalosine => Dehypoxanthine futalosine. Futalosine + H2O <=> Dehypoxanthine futalosine + Hypoxanthine (R08587, EC 3.2.2.26). Catalysed by futalosine hydrolase: Cpin_6958.
5. Dehypoxanthine futalosine => Cyclic dehypoxanthine futalosine. Dehypoxanthine futalosine + S-Adenosyl-L-methionine <=> Cyclic dehypoxanthine futalosine + 5'-Deoxyadenosine + L-Methionine (R08588, EC 1.21.98.1). Catalysed by cyclic dehypoxanthinyl futalosine synthase: Cpin_0701.
6. Cyclic dehypoxanthine futalosine => 1,4-Dihydroxy-6-naphthoate. Cyclic dehypoxanthine futalosine <=> 1,4-Dihydroxy-6-naphthoate + Glycerone (R08589, EC 4.1.99.29). Catalysed by 5,8-dihydroxy-2-naphthoate synthase: Cpin_6959.

Reaction sequence 5
1. UMP <=> UDP. ATP + UMP <=> ADP + UDP (R00158, EC 2.7.4.22). Catalysed by uridylate kinase: Cpin_0884.
2. UDP <=> UTP. ATP + UDP <=> ADP + UTP (R00156, EC 2.7.4.6). Catalysed by nucleoside-diphosphate kinase: Cpin_5469.
3. UTP => CTP. ATP + UTP + Ammonia <=> ADP + Orthophosphate + CTP (R00571, EC 6.3.4.2). Catalysed by CTP synthase: Cpin_6612. Alternatively: ATP + UTP + L-Glutamine + H2O <=> ADP + Orthophosphate + CTP + L-Glutamate (R00573, EC 6.3.4.2). Catalysed by CTP synthase: Cpin_6612.
4. CTP <=> CDP. ATP + CDP <=> ADP + CTP (R00570, EC 2.7.4.6). Catalysed by nucleoside-diphosphate kinase: Cpin_5469.

Reaction sequence 6
1. L-Aspartate => Iminoaspartate. L-Aspartate + Oxygen <=> Iminoaspartate + Hydrogen peroxide (R00481, EC 1.4.3.16). Catalysed by L-aspartate oxidase: Cpin_0950.
2. Iminoaspartate => Quinolinate. Quinolinate + 2 H2O + Orthophosphate <=> Iminoaspartate + Glycerone phosphate (R04292, EC 2.5.1.72). Catalysed by quinolinate synthase: Cpin_0742.
3. Quinolinate => Nicotinate D-ribonucleotide. Nicotinate D-ribonucleotide + Diphosphate + CO2 <=> Quinolinate + 5-Phospho-alpha-D-ribose 1-diphosphate (R03348, EC 2.4.2.19). Catalysed by nicotinate-nucleotide pyrophosphorylase (carboxylating): Cpin_0473.
4. Nicotinate D-ribonucleotide => Deamino-NAD+. ATP + Nicotinate D-ribonucleotide <=> Diphosphate + Deamino-NAD+ (R03005, EC 2.7.7.18). Catalysed by nicotinate-nucleotide adenylyltransferase: Cpin_0791.
5. Deamino-NAD+ => NAD+. ATP + Deamino-NAD+ + L-Glutamine + H2O <=> AMP + Diphosphate + NAD+ + L-Glutamate (R00257, EC 6.3.5.1). Catalysed by NAD+ synthase (glutamine-hydrolysing): Cpin_0217.

Reaction sequence 7
1. L-Valine <=> 3-Methyl-2-oxobutanoic acid. L-Valine + 2-Oxoglutarate <=> 3-Methyl-2-oxobutanoic acid + L-Glutamate (R01214, EC 2.6.1.42). Catalysed by branched-chain amino acid aminotransferase: Cpin_1604, Cpin_1919, Cpin_6961.
2. 3-Methyl-2-oxobutanoic acid => 2-Dehydropantoate. 5,10-Methylenetetrahydrofolate + 3-Methyl-2-oxobutanoic acid + H2O <=> Tetrahydrofolate + 2-Dehydropantoate (R01226, EC 2.1.2.11). Catalysed by 3-methyl-2-oxobutanoate hydroxymethyltransferase: Cpin_3683.
3. 2-Dehydropantoate => (R)-Pantoate. (R)-Pantoate + NADP+ <=> 2-Dehydropantoate + NADPH + H+ (R02472, EC 1.1.1.169). Catalysed by 2-dehydropantoate 2-reductase: Cpin_2873.
4. New starting compound: L-Aspartate => beta-Alanine. L-Aspartate <=> beta-Alanine + CO2 (R00489, EC 4.1.1.11). Catalysed by aspartate 1-decarboxylase: Cpin_3688.
5. (R)-Pantoate + beta-Alanine => Pantothenate. ATP + (R)-Pantoate + beta-Alanine <=> AMP + Diphosphate + Pantothenate (R02473, EC 6.3.2.1). Catalysed by pantoate--beta-alanine ligase: Cpin_3689.

Reaction sequence 8
1. Pantothenate => D-4'-Phosphopantothenate. ATP + Pantothenate <=> ADP + D-4'-Phosphopantothenate (R03018, EC 2.7.1.33). Catalysed by type I pantothenate kinase: Cpin_2317.
2. D-4'-Phosphopantothenate => (R)-4'-Phosphopantothenoyl-L-cysteine. CTP + D-4'-Phosphopantothenate + L-Cysteine <=> CMP + Diphosphate + (R)-4'-Phosphopantothenoyl-L-cysteine (R04231, EC 6.3.2.5). Catalysed by phosphopantothenoylcysteine decarboxylase / phosphopantothenate---cysteine ligase: Cpin_6966.
3. (R)-4'-Phosphopantothenoyl-L-cysteine => Pantetheine 4'-phosphate. (R)-4'-Phosphopantothenoyl-L-cysteine <=> Pantetheine 4'-phosphate + CO2 (R03269, EC 4.1.1.36). Catalysed by phosphopantothenoylcysteine decarboxylase / phosphopantothenate---cysteine ligase: Cpin_6966.
4. Pantetheine 4'-phosphate => Dephospho-CoA. ATP + Pantetheine 4'-phosphate <=> Diphosphate + Dephospho-CoA (R03035, EC 2.7.7.3). Catalysed by pantetheine-phosphate adenylyltransferase: Cpin_6230.
5. Dephospho-CoA => CoA. ATP + Dephospho-CoA <=> ADP + CoA (R00130, EC 2.7.1.24). Catalysed by dephospho-CoA kinase: Cpin_6250.

Reaction sequence 9
1. Pimeloyl-[acyl-carrier protein] => 8-Amino-7-oxononanoate. Pimeloyl-[acyl-carrier protein] + L-Alanine <=> 8-Amino-7-oxononanoate + Acyl-carrier protein + CO2 (R10124, EC 2.3.1.47). Catalysed by 8-amino-7-oxononanoate synthase: Cpin_2397, Cpin_2998, Cpin_5930.
2. New starting compound: Pimeloyl-CoA => 8-Amino-7-oxononanoate. Pimeloyl-CoA + L-Alanine <=> 8-Amino-7-oxononanoate + CoA + CO2 (R03210, EC 2.3.1.47). Catalysed by 8-amino-7-oxononanoate synthase: Cpin_2397, Cpin_2998, Cpin_5930.
3. 8-Amino-7-oxononanoate => 7,8-Diaminononanoate. S-Adenosyl-L-methionine + 8-Amino-7-oxononanoate <=> S-Adenosyl-4-methylthio-2-oxobutanoate + 7,8-Diaminononanoate (R03231, EC 2.6.1.62). Catalysed by adenosylmethionine---8-amino-7-oxononanoate aminotransferase: Cpin_2417.
4. 7,8-Diaminononanoate => Dethiobiotin. ATP + 7,8-Diaminononanoate + CO2 <=> ADP + Orthophosphate + Dethiobiotin (R03182, EC 6.3.3.3). Catalysed by dethiobiotin synthetase: Cpin_3668.
5. Dethiobiotin => Biotin. Dethiobiotin + Sulfur donor + 2 S-Adenosyl-L-methionine + 2 e- + 2 H+ <=> Biotin + 2 L-Methionine + 2 5'-Deoxyadenosine (R01078, EC 2.8.1.6). Catalysed by biotin synthase: Cpin_4622.

Reaction sequence 10
1. IMP => N6-(1,2-Dicarboxyethyl)-AMP. GTP + IMP + L-Aspartate <=> GDP + Orthophosphate + N6-(1,2-Dicarboxyethyl)-AMP (R01135, EC 6.3.4.4). Catalysed by adenylosuccinate synthase: Cpin_5638, Cpin_7050.
2. N6-(1,2-Dicarboxyethyl)-AMP => AMP. N6-(1,2-Dicarboxyethyl)-AMP <=> Fumarate + AMP (R01083, EC 4.3.2.2). Catalysed by adenylosuccinate lyase: Cpin_4037.
3. AMP => ADP. ATP + AMP <=> 2 ADP (R00127, EC 2.7.4.3). Catalysed by adenylate kinase: Cpin_0838.
4. ADP => ATP. ATP + NDP <=> ADP + Nucleoside triphosphate (R00331, EC 2.7.4.6). Catalysed by nucleoside-diphosphate kinase: Cpin_5469.

Reaction sequence 11
1. Octanoyl-[acp] => [Lipoyl-carrier protein E2]-N6-octanoyl-L-lysine. Octanoyl-[acp] + Lipoyl-carrier protein E2 <=> [Lipoyl-carrier protein E2]-N6-octanoyl-L-lysine + Acyl-carrier protein (R12427, EC 2.3.1.181). Catalysed by lipoyl(octanoyl) transferase: Cpin_1912.
2. [Lipoyl-carrier protein E2]-N6-octanoyl-L-lysine => Enzyme N6-(dihydrolipoyl)lysine. [Lipoyl-carrier protein E2]-N6-octanoyl-L-lysine + [Fe-S] cluster scaffold protein carrying a [4Fe-4S]2+ cluster + 2 S-Adenosyl-L-methionine + 2 Reduced [2Fe-2S] ferredoxin + 8 H+ <=> Enzyme N6-(dihydrolipoyl)lysine + [Fe-S] cluster scaffold protein + 2 Hydrogen sulfide + 4 Fe2+ + 2 L-Methionine + 2 5'-Deoxyadenosine + 2 Oxidized [2Fe-2S] ferredoxin (R12423, EC 2.8.1.8). Catalysed by lipoyl synthase: Cpin_1966.
3. From the substrate of step 1: Octanoyl-[acp] => [Glycine cleavage system H]-N6-octanoyl-L-lysine. Octanoyl-[acp] + Glycine cleavage system H <=> [Glycine cleavage system H]-N6-octanoyl-L-lysine + Acyl-carrier protein (R12428, EC 2.3.1.181). Catalysed by lipoyl(octanoyl) transferase: Cpin_1912.
4. [Glycine cleavage system H]-N6-octanoyl-L-lysine => Dihydrolipoylprotein. [Glycine cleavage system H]-N6-octanoyl-L-lysine + [Fe-S] cluster scaffold protein carrying a [4Fe-4S]2+ cluster + 2 S-Adenosyl-L-methionine + 2 Reduced [2Fe-2S] ferredoxin + 8 H+ <=> Dihydrolipoylprotein + [Fe-S] cluster scaffold protein + 2 Hydrogen sulfide + 4 Fe2+ + 2 L-Methionine + 2 5'-Deoxyadenosine + 2 Oxidized [2Fe-2S] ferredoxin (R12424, EC 2.8.1.8). Catalysed by lipoyl synthase: Cpin_1966.

Reaction sequence 12 (genes listed for only part of it)
1. Uroporphyrinogen III => Precorrin 2. 2 S-Adenosyl-L-methionine + Uroporphyrinogen III <=> 2 S-Adenosyl-L-homocysteine + Precorrin 2 (R03194, EC 2.1.1.107). Catalysed by uroporphyrin-III C-methyltransferase: Cpin_2385, Cpin_6616.
2. Precorrin 2 => Sirohydrochlorin. Precorrin 2 + NAD+ <=> Sirohydrochlorin + NADH + H+ (R03947, EC 1.3.1.76). Catalysed by precorrin-2 dehydrogenase: Cpin_6615.
3. Sirohydrochlorin => Cobalt-sirohydrochlorin. Sirohydrochlorin + Cobalt ion <=> Cobalt-sirohydrochlorin + 2 H+ (R05807, EC 4.99.1.3). Catalysed by sirohydrochlorin cobaltochelatase: Cpin_4473.
4. Cobalt-sirohydrochlorin => Cobalt-factor III. Cobalt-sirohydrochlorin + S-Adenosyl-L-methionine <=> Cobalt-factor III + S-Adenosyl-L-homocysteine (R05808, EC 2.1.1.151). Catalysed by precorrin-2/cobalt-factor-2 C20-methyltransferase: Cpin_4474.
5. Cobalt-factor III => Cobalt-precorrin 4. Reaction R11580. No gene is listed for this step.
6. Cobalt-precorrin 4 => Cobalt-precorrin 5A. Reaction R05810. No gene is listed for this step.
7. Cobalt-precorrin 5A => Cobalt-precorrin 5B. Reaction R07772. No gene is listed for this step.
8. Cobalt-precorrin 5B => Cobalt-precorrin 6. Cobalt-precorrin 5B + S-Adenosyl-L-methionine <=> Cobalt-precorrin 6 + S-Adenosyl-L-homocysteine (R07773, EC 2.1.1.195). Catalysed by cobalt-precorrin-5B (C1)-methyltransferase: Cpin_4479.
9. Cobalt-precorrin 6 => Cobalt-dihydro-precorrin 6. Cobalt-precorrin 6 + NADH + H+ <=> Cobalt-dihydro-precorrin 6 + NAD+ (R05812, EC 1.3.1.106). Catalysed by precorrin-6A/cobalt-precorrin-6A reductase: Cpin_4478.
10. Cobalt-dihydro-precorrin 6 => Cobalt-precorrin 7. Cobalt-dihydro-precorrin 6 + S-Adenosyl-L-methionine <=> Cobalt-precorrin 7 + S-Adenosyl-L-homocysteine + CO2 (R07774, EC 2.1.1.196). Catalysed by precorrin-6B C5,15-methyltransferase / cobalt-precorrin-6B C5,C15-methyltransferase: Cpin_4476.
11. Cobalt-precorrin 7 => Cobalt-precorrin 8. Cobalt-precorrin 7 + S-Adenosyl-L-methionine <=> Cobalt-precorrin 8 + S-Adenosyl-L-homocysteine (R07775, EC 2.1.1.289). Catalysed by precorrin-6B C5,15-methyltransferase / cobalt-precorrin-6B C5,C15-methyltransferase: Cpin_4476.
12. Cobalt-precorrin 8 => Cobyrinate. Reaction R05814. No gene is listed for this step.
13. Cobyrinate => Cob(II)yrinate a,c diamide. Cobyrinate + 2 L-Glutamine + 2 ATP + 2 H2O <=> Cob(II)yrinate a,c diamide + 2 L-Glutamate + 2 ADP + 2 Orthophosphate (R05815, EC 6.3.5.11). Catalysed by cobyrinic acid a,c-diamide synthase: Cpin_4466.

Reaction sequence 13 (genes listed for only part of it)
1. GTP => 2,5-Diamino-6-(5-phospho-D-ribosylamino)pyrimidin-4(3H)-one. GTP + 4 H2O <=> Formate + 2,5-Diamino-6-(5-phospho-D-ribosylamino)pyrimidin-4(3H)-one + 2 Orthophosphate (R00425, EC 3.5.4.25). Catalysed by 3,4-dihydroxy 2-butanone 4-phosphate synthase / GTP cyclohydrolase II: Cpin_5934.
2. 2,5-Diamino-6-(5-phospho-D-ribosylamino)pyrimidin-4(3H)-one => 5-Amino-6-(5'-phosphoribosylamino)uracil. 2,5-Diamino-6-(5-phospho-D-ribosylamino)pyrimidin-4(3H)-one + H2O <=> 5-Amino-6-(5'-phosphoribosylamino)uracil + Ammonia (R03459, EC 3.5.4.26). Catalysed by diaminohydroxyphosphoribosylaminopyrimidine deaminase / 5-amino-6-(5-phosphoribosylamino)uracil reductase: Cpin_2221.
3. 5-Amino-6-(5'-phosphoribosylamino)uracil => 5-Amino-6-(5'-phospho-D-ribitylamino)uracil. 5-Amino-6-(5'-phospho-D-ribitylamino)uracil + NADP+ <=> 5-Amino-6-(5'-phosphoribosylamino)uracil + NADPH + H+ (R03458, EC 1.1.1.193). Catalysed by diaminohydroxyphosphoribosylaminopyrimidine deaminase / 5-amino-6-(5-phosphoribosylamino)uracil reductase: Cpin_2221.
4. 5-Amino-6-(5'-phospho-D-ribitylamino)uracil => 5-Amino-6-(1-D-ribitylamino)uracil. Reaction R07280. No gene is listed for this step.
5. New starting compound: D-Ribulose 5-phosphate => L-3,4-Dihydroxybutan-2-one 4-phosphate. D-Ribulose 5-phosphate <=> L-3,4-Dihydroxybutan-2-one 4-phosphate + Formate (R07281, EC 4.1.99.12). Catalysed by 3,4-dihydroxy 2-butanone 4-phosphate synthase / GTP cyclohydrolase II: Cpin_5934.
6. 5-Amino-6-(1-D-ribitylamino)uracil + L-3,4-Dihydroxybutan-2-one 4-phosphate => 6,7-Dimethyl-8-(D-ribityl)lumazine. 5-Amino-6-(1-D-ribitylamino)uracil + L-3,4-Dihydroxybutan-2-one 4-phosphate <=> 6,7-Dimethyl-8-(D-ribityl)lumazine + 2 H2O + Orthophosphate (R04457, EC 2.5.1.78). Catalysed by 6,7-dimethyl-8-ribityllumazine synthase: Cpin_5453.
7. 6,7-Dimethyl-8-(D-ribityl)lumazine => Riboflavin. 2 6,7-Dimethyl-8-(D-ribityl)lumazine <=> Riboflavin + 5-Amino-6-(1-D-ribitylamino)uracil (R00066, EC 2.5.1.9). Catalysed by riboflavin synthase: Cpin_1696.
8. Riboflavin => FMN. ATP + Riboflavin <=> ADP + FMN (R00549, EC 2.7.1.26). Catalysed by riboflavin kinase / FMN adenylyltransferase: Cpin_6523.
9. FMN => FAD. ATP + FMN <=> Diphosphate + FAD (R00161, EC 2.7.7.2). Catalysed by riboflavin kinase / FMN adenylyltransferase: Cpin_6523.

The pathway described above: Biosynthesis of cofactors - Chitinophaga pinensis
KEGG pathway cpi01240
Class: Pathway map
